De Novo Triacylglycerol Biosynthesis TG(i-21:0/a-13:0/20:0) (SMP0041094, PW041998)

Organism: Homo sapiens
Category: Metabolic

Summary
A triglyceride (TG, triacylglycerol, TAG, or triacylglyceride) is an ester derived from glycerol and three fatty acids. Triglycerides are the main constituents of body fat in humans and other animals, as well as vegetable fat. They are also present in the blood to enable the bidirectional transference of adipose fat and blood glucose from the liver, and are a major component of human skin oils. (Wikipedia) De novo biosynthesis of triglycerides is also known as the phosphatidic acid pathway, and it is mainly associated with the liver and adipose tissue. All membrane-localized enzymes are coloured dark green in the image. First, dihydroxyacetone phosphate (or glycerone phosphate) from glycolysis is used by the cytosolic enzyme glycerol-3-phosphate dehydrogenase [NAD(+)] to synthesize sn-glycerol 3-phosphate. Second, the mitochondrial outer membrane enzyme glycerol-3-phosphate acyltransferase esterifies an acyl-group to the sn-1 position of sn-glycerol 3-phosphate to form 1-acyl-sn-glycerol 3-phosphate (lysophosphatidic acid or LPA). The next three steps are localized to the endoplasmic reticulum membrane. The enzyme 1-acyl-sn-glycerol-3-phosphate acyltransferase converts LPA into phosphatidic acid (1,2-diacyl-sn-glycerol 3-phosphate) by esterifying an acyl-group to the sn-2 position of the glycerol backbone. Next, magnesium-dependent phosphatidate phosphatase catalyzes the conversion of phosphatidic acid into diacylglycerol. Last, the enzyme diacylglycerol O-acyltransferase synthesizes triacylglycerol from diacylglycerol and a fatty acyl-CoA.

Proteins
Glycerol-3-phosphate acyltransferase 1, mitochondrial (GPAM, Q9HCL2); Glycerol-3-phosphate dehydrogenase [NAD(+)], cytoplasmic (GPD1, P21695); 1-acyl-sn-glycerol-3-phosphate acyltransferase alpha (AGPAT1, Q99943); Diacylglycerol O-acyltransferase 1 (DGAT1, O75907); Phosphatidate phosphatase LPIN1 (LPIN1, Q14693)

Metabolites
Anteisotridecanoyl-CoA; Coenzyme A; DG(i-21:0/a-13:0/0:0); Dihydroxyacetone phosphate; Eicosanoyl-CoA; Glycerol 3-phosphate; Hydrogen Ion; Isoheneicosanoyl-CoA; LPA(i-21:0/0:0); NAD; NADH; PA(i-21:0/a-13:0); Phosphate; TG(i-21:0/a-13:0/20:0); Water

Steps
1. NADH + Dihydroxyacetone phosphate + Hydrogen Ion => NAD + Glycerol 3-phosphate; catalysed by Glycerol-3-phosphate dehydrogenase [NAD(+)], cytoplasmic (GPD1)
2. Isoheneicosanoyl-CoA + Glycerol 3-phosphate => Coenzyme A + LPA(i-21:0/0:0); catalysed by Glycerol-3-phosphate acyltransferase 1, mitochondrial (GPAM)
3. Anteisotridecanoyl-CoA + LPA(i-21:0/0:0) => Coenzyme A + PA(i-21:0/a-13:0); catalysed by 1-acyl-sn-glycerol-3-phosphate acyltransferase alpha (AGPAT1)
4. Water + PA(i-21:0/a-13:0) => DG(i-21:0/a-13:0/0:0) + Phosphate; catalysed by Phosphatidate phosphatase LPIN1 (LPIN1)
5. DG(i-21:0/a-13:0/0:0) + Eicosanoyl-CoA => TG(i-21:0/a-13:0/20:0) + Coenzyme A; catalysed by Diacylglycerol O-acyltransferase 1 (DGAT1)

Linked pathways
Glycolysis via Dihydroxyacetone phosphate

References
PMID 18238778, PMID 21873652, PMID 16214399, PMID 8944226, PMID 24549054, PMID 7772607, PMID 14702039, PMID 17974005